Pyruvate metabolism in Shewanella baltica
Subsystem of Shewanella_baltica_S5_bc05_testmultiplegenomes (TheMEMOLab/SalmonMicrobialGenomeAtlas_SMGA), a genome-scale metabolic model of Shewanella baltica. It holds 22 reactions and 27 genes.

reaction | equation | compartment | EC | gene rule | PMID
aldehyde dehydrogenase (aminoacetaldehyde, nad[c]) | Aminoacetaldehyde + H2O + NAD+ <=> Glycine + 2 H+ + NADH | cytosol | - | Shewanella_baltica_S5_bc05__testmultiplegenomes.RAST.CDS.3492 or Shewanella_baltica_S5_bc05__testmultiplegenomes.RAST.CDS.4407 | -
acetaldehyde dehydrogenase (acetylating) | Acetaldehyde + CoA + NAD+ <=> Acetyl-CoA + H+ + NADH | cytosol | 1.2.1.10 | (Shewanella_baltica_S5_bc05__testmultiplegenomes.RAST.CDS.2449 or Shewanella_baltica_S5_bc05__testmultiplegenomes.RAST.CDS.3206 or Shewanella_baltica_S5_bc05__testmultiplegenomes.RAST.CDS.2030) or Shewanella_baltica_S5_bc05__testmultiplegenomes.RAST.CDS.2030 | -
Acetyl-CoA:carbon-dioxide ligase (ADP-forming) | Acetyl-CoA + Carboxybiotin-carboxyl-carrier protein => Holocarboxylase (biotin covalent bound to Lys residue of apoC) + Malonyl-CoA | cytosol | - | Shewanella_baltica_S5_bc05__testmultiplegenomes.RAST.CDS.3698 and Shewanella_baltica_S5_bc05__testmultiplegenomes.RAST.CDS.3698 | -
phosphotransacetylase | Acetyl-CoA + phosphate <=> Acetyl phosphate + CoA | cytosol | 2.3.1.8 | Shewanella_baltica_S5_bc05__testmultiplegenomes.RAST.CDS.2768 | -
acetate kinase | Acetate + ATP <=> Acetyl phosphate + ADP | cytosol | 2.7.2.1, 2.7.2.15 | Shewanella_baltica_S5_bc05__testmultiplegenomes.RAST.CDS.2767 | -
acylphosphatase (2) | Acetyl phosphate + H2O => Acetate + H+ + phosphate | cytosol | 3.6.1.7 | Shewanella_baltica_S5_bc05__testmultiplegenomes.RAST.CDS.2486 or Shewanella_baltica_S5_bc05__testmultiplegenomes.RAST.CDS.1986 | -
alcohol dehydrogenase (glycerol) | D-Glyceraldehyde + H+ + NADH <=> Glycerol + NAD+ | cytosol | 1.1.1.21, 1.1.1.72 | Shewanella_baltica_S5_bc05__testmultiplegenomes.RAST.CDS.2030 or Shewanella_baltica_S5_bc05__testmultiplegenomes.RAST.CDS.3206 or Shewanella_baltica_S5_bc05__testmultiplegenomes.RAST.CDS.2449 | -
alcohol dehydrogenase (butanol) | butanol + NAD+ <=> Butanal + H+ + NADH | cytosol | 1.1.1, 1.1.1.- | Shewanella_baltica_S5_bc05__testmultiplegenomes.RAST.CDS.4383 | -
alcohol dehydrogenase Propanal | H+ + NADH + Propanal <=> NAD+ + 1-Propanol | cytosol | - | Shewanella_baltica_S5_bc05__testmultiplegenomes.RAST.CDS.2030 or Shewanella_baltica_S5_bc05__testmultiplegenomes.RAST.CDS.3206 or Shewanella_baltica_S5_bc05__testmultiplegenomes.RAST.CDS.2449 | -
Malic Enzyme (NADP) | L-malate + NADP+ => CO2 + NADPH + Pyruvate | cytosol | 1.1.1.40 | Shewanella_baltica_S5_bc05__testmultiplegenomes.RAST.CDS.4133 | -
2-aceto-2-hydroxybutanoate synthase | 2-Oxobutanoate + H+ + Pyruvate => (S)-2-Aceto-2-hydroxybutanoate + CO2 | cytosol | 2.2.1.6 | (Shewanella_baltica_S5_bc05__testmultiplegenomes.RAST.CDS.2463 or Shewanella_baltica_S5_bc05__testmultiplegenomes.RAST.CDS.337) or (Shewanella_baltica_S5_bc05__testmultiplegenomes.RAST.CDS.338 or Shewanella_baltica_S5_bc05__testmultiplegenomes.RAST.CDS.2464) | -
D-Lactate Dehydrogenase | D-lactate + NAD+ <=> H+ + NADH + Pyruvate | cytosol | 1.1.1.28 | Shewanella_baltica_S5_bc05__testmultiplegenomes.RAST.CDS.877 | -
pyruvate dehydrogenase | CoA + NAD+ + Pyruvate => Acetyl-CoA + CO2 + NADH | cytosol | 1.2.1, 1.2.1.51, 1.2.4.1 | Shewanella_baltica_S5_bc05__testmultiplegenomes.RAST.CDS.424 or Shewanella_baltica_S5_bc05__testmultiplegenomes.RAST.CDS.422 or Shewanella_baltica_S5_bc05__testmultiplegenomes.RAST.CDS.424 or Shewanella_baltica_S5_bc05__testmultiplegenomes.RAST.CDS.423 | -
pyruvate formate lyase | CoA + Pyruvate => Acetyl-CoA + Formate | cytosol | 2.3.1.54 | Shewanella_baltica_S5_bc05__testmultiplegenomes.RAST.CDS.2764 | -
pyruvate oxidase | H2O + Pyruvate + Ubiquinone-8 => Acetate + CO2 + Ubiquinol-8 | cytosol | - | Shewanella_baltica_S5_bc05__testmultiplegenomes.RAST.CDS.2092 | -
phosphoenolpyruvate carboxylase, reversible | H+ + Oxaloacetate + phosphate <=> CO2 + H2O + Phosphoenolpyruvate | cytosol | - | Shewanella_baltica_S5_bc05__testmultiplegenomes.RAST.CDS.249 | -
Dihydroxyacetone phosphotransferase | glycerone + Phosphoenolpyruvate => Dihydroxyacetone phosphate + Pyruvate | cytosol | 2.7.1.121 | Shewanella_baltica_S5_bc05__testmultiplegenomes.RAST.CDS.2434 | -
Methylglyoxal Synthase | Dihydroxyacetone phosphate => methylglyoxal + phosphate | cytosol | 4.2.3.3 | Shewanella_baltica_S5_bc05__testmultiplegenomes.RAST.CDS.1432 | -
Aldose Reductase (Methylglyoxal) | H+ + methylglyoxal + NADPH => hydroxyacetone + NADP+ | cytosol | 1.1.1, 1.1.1.- | Shewanella_baltica_S5_bc05__testmultiplegenomes.RAST.CDS.4383 | -
Lactoylglutathione Lyase | Reduced glutathione + methylglyoxal => (R)-S-lactoylglutathionate(1-) | cytosol | 4.4.1.5 | Shewanella_baltica_S5_bc05__testmultiplegenomes.RAST.CDS.2119 | -
Hydroxyacylglutathione Hydrolase | H2O + (R)-S-lactoylglutathionate(1-) => Reduced glutathione + H+ + D-lactate | cytosol | 3.1.2.6 | Shewanella_baltica_S5_bc05__testmultiplegenomes.RAST.CDS.2065 | -
D-lactate dehydrogenase | D-lactate + Ubiquinone-8 => Pyruvate + Ubiquinol-8 | cytosol | - | Shewanella_baltica_S5_bc05__testmultiplegenomes.RAST.CDS.877 | -